Generic genome-scale metabolic model of Homo sapiens (jyryu3161/troppo): O-glycan metabolism
Organism: Homo sapiens
7 reactions and 27 genes.

reaction | equation | compartment | EC | gene rule | PMID
HMR_7197: HMR 7197 | [protein] + serine → [protein]-L-serine + H2O | cytosol | - | - | -
HMR_7436 | [protein]-L-serine + UDP-N-acetyl-D-galactosamine → H+ + Tn-antigen + UDP | Golgi apparatus | 2.4.1.41 | GALNT16 or GALNTL5 or GALNT7 or GALNT18 or GALNT3 or GALNT12 or GALNT8 or GALNT15 or GALNT5 or GALNT6 or GALNT1 or GALNT2 or GALNT13 or GALNT14 or GALNT10 or GALNTL6 or GALNT11 or GALNT9 or GALNT17 or GALNT4 or POC1B-GALNT4 | -
HMR_7174 | Tn-antigen + UDP-N-acetylglucosamine → core 3 + H+ + UDP | Golgi apparatus | 2.4.1.147 | B3GNT6 | -
HMR_7175 | core 3 + UDP-N-acetylglucosamine → core 4 + H+ + UDP | Golgi apparatus | 2.4.1.148 | GCNT3 or B3GNT6 | -
HMR_7438 | Tn-antigen + UDP-galactose → H+ + T-antigen + UDP | Golgi apparatus | 2.4.1.122 | C1GALT1 or C1GALT1C1 | -
HMR_7440 | T-antigen + UDP-N-acetylglucosamine → core 2 + H+ + UDP | Golgi apparatus | 2.4.1.102 | GCNT3 or GCNT4 or GCNT1 | -
GALNTg: Galnac Transferase, Golgi Apparatus | UDP-N-acetyl-D-galactosamine + Protein-Linked Serine Or Threonine Residue (O-Glycosylation Site) → H+ + Tn-antigen + UDP | Golgi apparatus | 2.4.1.41 | GALNT7 or GALNT3 or GALNT12 or GALNT8 or GALNT15 or GALNT5 or GALNT6 or GALNT1 or GALNT2 or GALNT13 or GALNT14 or GALNT10 or GALNT11 or GALNT9 or GALNT4 | 10767557, 12417297, 12507512, 12634319, 15147861, 9765313

Genes: B3GNT6, GCNT3, GALNT16, GALNTL5, GALNT7, GALNT18, GALNT3, GALNT12, GALNT8, GALNT15, GALNT5, GALNT6, GALNT1, GALNT2, GALNT13, GALNT14, GALNT10, GALNTL6, GALNT11, GALNT9, GALNT17, GALNT4, POC1B-GALNT4, C1GALT1, C1GALT1C1, GCNT4, GCNT1